A KEGG organism pathway
Organism: Listeria monocytogenes EGD (serotype 1/2a) (Prokaryotes > Bacteria > Bacilli > Listeria)
Derived from the reference map by orthology, which does not show that the pathway is active here.

## Reactions
  di-trans,poly-cis-Undecaprenyl diphosphate => di-trans,poly-cis-Undecaprenyl phosphate. di-trans,poly-cis-Undecaprenyl diphosphate + H2O <=> di-trans,poly-cis-Undecaprenyl phosphate + Orthophosphate (R05627, EC 3.6.1.27). Catalysed by undecaprenyl-diphosphatase: LMON_1691, LMON_2088.
  D-Alanine + (DAG)1 (Glc)2 (GlcNAc)1 (Gro)2 (*)1 (P)2 => (Ala)1 (DAG)1 (Glc)2 (GlcNAc)1 (Gro)2 (*)1 (P)2. ATP + D-Alanine + G13185 <=> AMP + Diphosphate + G13186 (R12812, EC 6.1.1.13). Catalysed by D-alanine--poly(phosphoribitol) ligase subunit 1: dltA (LMON_0982); membrane protein involved in D-alanine export: dltB (LMON_0981); D-alanine transfer protein: dltD (LMON_0978); D-alanine--poly(phosphoribitol) ligase subunit 2: dltC (LMON_0980).
  UDP-D-galactose + di-trans,poly-cis-Undecaprenyl phosphate => Und-P-Gal. UDP-D-galactose + di-trans,poly-cis-Undecaprenyl phosphate <=> UDP + Und-P-Gal (R12814). Catalysed by lipoteichoic acid polyisoprenyl-phosphate galactosyltransferase: LMON_0939.
  Und-P-Gal + Polyglycerolphosphate lipoteichoic acid => (DAG)1 (Gal)2 (Glc)1 (Gro)2 (*)1 (P)2. n Und-P-Gal + Polyglycerolphosphate lipoteichoic acid <=> n di-trans,poly-cis-Undecaprenyl phosphate + G13192 (R12815). Catalysed by lipoteichoic acid galactosyltransferase: LMON_0627.
  D-Alanine + (DAG)1 (Gal)2 (Glc)1 (Gro)2 (*)1 (P)2 => (Ala)1 (DAG)1 (Gal)2 (Glc)1 (Gro)2 (*)1 (P)2. ATP + D-Alanine + G13192 <=> AMP + Diphosphate + G13193 (R12904, EC 6.1.1.13). Catalysed by D-alanine--poly(phosphoribitol) ligase subunit 1: dltA; membrane protein involved in D-alanine export: dltB; D-alanine transfer protein: dltD; D-alanine--poly(phosphoribitol) ligase subunit 2: dltC.
  UDP-N-acetyl-D-glucosamine + di-trans,poly-cis-Undecaprenyl phosphate => N-Acetyl-alpha-D-glucosaminyl-diphospho-ditrans,octacis-undecaprenol. UDP-N-acetyl-D-glucosamine + di-trans,poly-cis-Undecaprenyl phosphate <=> N-Acetyl-alpha-D-glucosaminyl-diphospho-ditrans,octacis-undecaprenol + UMP (R12859, EC 2.7.8.33). Catalysed by UDP-GlcNAc:undecaprenyl-phosphate/decaprenyl-phosphate GlcNAc-1-phosphate transferase: LMON_2531.
  N-Acetyl-alpha-D-glucosaminyl-diphospho-ditrans,octacis-undecaprenol + UDP-N-acetyl-D-mannosamine => N-Acetyl-beta-D-mannosaminyl-(1->4)-N-acetyl-alpha-D-glucosaminyl-diphospho-ditrans,octacis-undecaprenol. UDP-N-acetyl-D-mannosamine + N-Acetyl-alpha-D-glucosaminyl-diphospho-ditrans,octacis-undecaprenol <=> N-Acetyl-beta-D-mannosaminyl-(1->4)-N-acetyl-alpha-D-glucosaminyl-diphospho-ditrans,octacis-undecaprenol + UDP (R06129, EC 2.4.1.187). Catalysed by N-acetylglucosaminyldiphosphoundecaprenol N-acetyl-beta-D-mannosaminyltransferase: LMON_2533.
  N-Acetyl-beta-D-mannosaminyl-(1->4)-N-acetyl-alpha-D-glucosaminyl-diphospho-ditrans,octacis-undecaprenol + CDP-glycerol => 4-O-[(2R)-1-Glycerophospho]-N-acetyl-beta-D-mannosaminyl-(1->4)-N-acetyl-alpha-D-glucosaminyl-diphospho-ditrans,octacis-undecaprenol. CDP-glycerol + N-Acetyl-beta-D-mannosaminyl-(1->4)-N-acetyl-alpha-D-glucosaminyl-diphospho-ditrans,octacis-undecaprenol <=> CMP + 4-O-[(2R)-1-Glycerophospho]-N-acetyl-beta-D-mannosaminyl-(1->4)-N-acetyl-alpha-D-glucosaminyl-diphospho-ditrans,octacis-undecaprenol (R12860, EC 2.7.8.44). Catalysed by teichoic acid glycerol-phosphate primase: tagB (LMON_1098).
  D-Alanine + alpha-Glycosylated WTA => (Ala)1 (Glc)1 (GlcNAc)1 (Gro)2 (ManNAc)1 (*)1 (P)2 (PP-Und)1. ATP + D-Alanine + alpha-Glycosylated WTA <=> AMP + Diphosphate + G13180 (R12863, EC 6.1.1.13). Catalysed by D-alanine--poly(phosphoribitol) ligase subunit 1: dltA; membrane protein involved in D-alanine export: dltB; D-alanine transfer protein: dltD; D-alanine--poly(phosphoribitol) ligase subunit 2: dltC.
  CDP-ribitol + Und-PP-GlcNAc-ManNAc-GroP-RboP => PolyRboP-WTA. n CDP-ribitol + Und-PP-GlcNAc-ManNAc-GroP-RboP <=> n CMP + PolyRboP-WTA (R12865, EC 2.7.8.47). Catalysed by CDP-ribitol ribitolphosphotransferase / teichoic acid ribitol-phosphate polymerase: LMON_1095.
  D-Alanine + beta-Glycosylated WTA => (Ala)1 (Glc)1 (GlcNAc)1 (Gro)1 (ManNAc)1 (Rib-ol)2 (*)1 (P)3 (PP-Und)1. ATP + D-Alanine + beta-Glycosylated WTA <=> AMP + Diphosphate + G13171 (R12867, EC 6.1.1.13). Catalysed by D-alanine--poly(phosphoribitol) ligase subunit 1: dltA; membrane protein involved in D-alanine export: dltB; D-alanine transfer protein: dltD; D-alanine--poly(phosphoribitol) ligase subunit 2: dltC.
  (GlcNAc)1 (Gro)2 (ManNAc)1 (P)2 (PP-Und)1 + CDP-ribitol => (GlcNAc)1 (Gro)2 (ManNAc)1 (Rib-ol)1 (*)1 (P)3 (PP-Und)1. n CDP-ribitol + G13172 <=> n CMP + G13173 (R12869, EC 2.7.8.14). Catalysed by CDP-ribitol ribitolphosphotransferase / teichoic acid ribitol-phosphate polymerase: LMON_1095.
  D-Alanine + alpha-O-GlcNAcylated WTA => (Ala)1 (GlcNAc)2 (Gro)2 (ManNAc)1 (Rib-ol)1 (*)1 (P)3 (PP-Und)1. ATP + D-Alanine + alpha-O-GlcNAcylated WTA <=> AMP + Diphosphate + G13175 (R12871, EC 6.1.1.13). Catalysed by D-alanine--poly(phosphoribitol) ligase subunit 1: dltA; membrane protein involved in D-alanine export: dltB; D-alanine transfer protein: dltD; D-alanine--poly(phosphoribitol) ligase subunit 2: dltC.
  D-Alanine + beta-O-GlcNAcylated WTA => (Ala)1 (GlcNAc)2 (Gro)2 (ManNAc)1 (Rib-ol)1 (*)1 (P)3 (PP-Und)1. ATP + D-Alanine + beta-O-GlcNAcylated WTA <=> AMP + Diphosphate + G13177 (R12873, EC 6.1.1.13). Catalysed by D-alanine--poly(phosphoribitol) ligase subunit 1: dltA; membrane protein involved in D-alanine export: dltB; D-alanine transfer protein: dltD; D-alanine--poly(phosphoribitol) ligase subunit 2: dltC.
  D-Alanine + (GlcNAc)2 (Gro)2 (ManNAc)1 (Rib-ol)1 (*)1 (P)3 (PP-Und)1 => (Ala)1 (GlcNAc)2 (Gro)2 (ManNAc)1 (Rib-ol)1 (*)1 (P)3 (PP-Und)1. ATP + D-Alanine + G13178 <=> AMP + Diphosphate + G13179 (R12875, EC 6.1.1.13). Catalysed by D-alanine--poly(phosphoribitol) ligase subunit 1: dltA; membrane protein involved in D-alanine export: dltB; D-alanine transfer protein: dltD; D-alanine--poly(phosphoribitol) ligase subunit 2: dltC.
  Phosphatidylglycerol + Glc2-DAG => GroP-Glc2DAG. Phosphatidylglycerol + Glc2-DAG <=> 1,2-Diacyl-sn-glycerol + GroP-Glc2DAG (R12900, EC 2.7.8.20). Catalysed by lipoteichoic acid synthase: LMON_0933.
  Phosphatidylglycerol + GroP-Glc2DAG => Polyglycerolphosphate lipoteichoic acid. n Phosphatidylglycerol + GroP-Glc2DAG <=> n 1,2-Diacyl-sn-glycerol + Polyglycerolphosphate lipoteichoic acid (R12901). Catalysed by lipoteichoic acid synthase: LMON_0933.
  UDP-D-glucose + 1,2-Diacyl-sn-glycerol => alpha-Glc-DAG. UDP-D-glucose + 1,2-Diacyl-sn-glycerol <=> UDP + alpha-Glc-DAG (R12902, EC 2.4.1.337). Catalysed by 1,2-diacylglycerol 3-alpha-glucosyltransferase: LMON_2570.
  UDP-D-galactose + alpha-Glc-DAG => GalGlc-DAG. UDP-D-galactose + alpha-Glc-DAG <=> UDP + GalGlc-DAG (R12903, EC 2.4.1.-). Catalysed by 1,2-diacylglycerol-3-alpha-glucose alpha-1,2-galactosyltransferase: LMON_2569.
  Phosphatidylglycerol + GroP-Gal-Glc-DAG => Polyglycerolphosphate lipoteichoic acid. n Phosphatidylglycerol + GroP-Gal-Glc-DAG <=> n 1,2-Diacyl-sn-glycerol + Polyglycerolphosphate lipoteichoic acid (R12813). Catalysed by lipoteichoic acid synthase: LMON_0933.

Name of this pathway: Teichoic acid biosynthesis - Listeria monocytogenes EGD (serotype 1/2a)
KEGG pathway lmod00552
Class: Metabolism > Glycan biosynthesis and metabolism

Teichoic acids (TAs) are a class of cell surface glycopolymers found in the cell wall of Gram-positive bacteria. They are anionic polymers consisting of glycerol phosphate (GroP) or ribitol phosphate (RboP) repeat units linked by phosphodiester bonds. There are two types of teichoic acids: wall teichoic acid (WTA), which is attached to peptidoglycan by a disaccharide linkage unit, and lipoteichoic acid (LTA), which is attached to the plasma membrane by the Glc-DAG anchor. The repat units of both WTA and LTA may further be modified by glycosyl residues and/or D-alanine esters, generating structural variations.
